43771.9 (emmamglass/PATHGENN): genome-scale metabolic model of Corynebacterium urealyticum
File 43771.9.sbml in the GitHub repository emmamglass/PATHGENN.

The model has 992 reactions, 1069 metabolites and 679 genes. Metabolites by compartment: cytosol 1030, extracellular 39.
The model file names no subsystems; reactions are grouped by the subsystem or pathway that their identifiers have in BiGG, VMH, KEGG or MetaCyc, so a group may be only a fragment of its pathway.

Subsystems (reactions, genes):
- Reactions with no subsystem: 90, 78
- Purine metabolism: 78, 78
- Pyrimidine metabolism: 56, 44
- Exchange and demand reactions: 43, 0
- Transport: 37, 0
- Fatty acid biosynthesis: 34, 18
- Glycolysis / Gluconeogenesis: 26, 28
- Glycine, serine and threonine metabolism: 26, 28
- Porphyrin and chlorophyll metabolism: 22, 28
- Nicotinate and nicotinamide metabolism: 21, 20
- Metabolism of xenobiotics by cytochrome P450: 20, 3
- Arginine and proline metabolism: 19, 18
- Alanine, aspartate and glutamate metabolism: 19, 27
- Ubiquinone and other terpenoid-quinone biosynthesis: 17, 15
- Phenylalanine, tyrosine and tryptophan biosynthesis: 17, 19
- Valine, leucine and isoleucine biosynthesis: 17, 11
- Pentose phosphate pathway: 15, 16
- One carbon pool by folate: 15, 14
- Fatty acid elongation: 14, 11
- Cysteine and methionine metabolism: 14, 16
- Terpenoid backbone biosynthesis: 14, 11
- Folate biosynthesis: 13, 15
- Pantothenate and CoA biosynthesis: 12, 10
- Glycerophospholipid metabolism: 12, 12
- Amino sugar and nucleotide sugar metabolism: 12, 9
- Citrate cycle (TCA cycle): 11, 13
- Starch and sucrose metabolism: 11, 11
- Histidine metabolism: 11, 15
- Valine, leucine and isoleucine degradation: 10, 18
- Lysine biosynthesis: 10, 15
- Carotenoid biosynthesis: 10, 4
- Fatty Acid Degradation: 9, 21
- Pyruvate metabolism: 9, 13
- Riboflavin metabolism: 9, 7
- Thiamine metabolism: 9, 9
- Peptidoglycan biosynthesis: 8, 10
- Streptomycin biosynthesis: 8, 10
- Fructose and mannose metabolism: 8, 10
- Phenylalanine metabolism: 7, 19
- Limonene and pinene degradation: 7, 10
- Sulfur metabolism: 7, 11
- Methane metabolism: 7, 7
- Glyoxylate and dicarboxylate metabolism: 7, 15
- Benzoate degradation: 7, 10
- Vitamin B6 metabolism: 7, 4
- Steroid biosynthesis: 7, 1
- Glycerolipid metabolism: 6, 12
- Nitrogen metabolism: 6, 10
- Drug metabolism - other enzymes: 6, 6
- Glucosinolate biosynthesis: 6, 1
- Selenocompound metabolism: 5, 17
- Biosynthesis of unsaturated fatty acids: 5, 5
- Galactose metabolism: 5, 6
- Drug metabolism - cytochrome P450: 5, 4
- Naphthalene degradation: 5, 3
- beta-Alanine metabolism: 4, 14
- Propanoate metabolism: 4, 4
- D-Glutamine and D-glutamate metabolism: 4, 5
- Glutathione metabolism: 4, 6
- Aminobenzoate degradation: 4, 7
- Tryptophan metabolism: 4, 7
- Biotin metabolism: 4, 3
- Lipopolysaccharide biosynthesis: 3, 3
- Chloroalkane and chloroalkene degradation: 3, 5
- Lysine degradation: 3, 6
- fatty acid beta-oxidation II (peroxisome): 3, 8
- phytyl diphosphate biosynthesis: 3, 1
- Tyrosine metabolism: 3, 5
- alpha-Linolenic acid metabolism: 3, 1
- Nitrotoluene degradation: 3, 1
- Geraniol degradation: 2, 6
- Aminoacyl-tRNA biosynthesis: 2, 3
- Butirosin and neomycin biosynthesis: 2, 2
- Cyanoamino acid metabolism: 2, 3
- molybdenum cofactor biosynthesis: 2, 9
- Primary bile acid biosynthesis: 2, 1
- D-Alanine metabolism: 2, 4
- Inositol phosphate metabolism: 2, 2
- Pentose and glucuronate interconversions: 2, 2
- Carbon fixation in photosynthetic organisms: 2, 2
- Taurine and hypotaurine metabolism: 2, 2
- unsaturated, even numbered fatty acid beta-oxidation: 1, 6
- Phenylpropanoid biosynthesis: 1, 3
- pyruvate fermentation to acetate and lactate I: 1, 4
- superpathway of cytosolic glycolysis (plants), pyruvate dehydrogenase and TCA cycle: 1, 5
- Caprolactam degradation: 1, 1
- Carbon fixation pathways in prokaryotes: 1, 1
- superpathway of seleno-compound metabolism: 1, 1
- cyanate degradation: 1, 2
- Phosphonate and phosphinate metabolism: 1, 1
- Lipoic acid metabolism: 1, 1
- N-Glycan biosynthesis: 1, 1
- Dioxin degradation: 1, 1
- Polycyclic aromatic hydrocarbon degradation: 1, 1
- Steroid degradation: 1, 1
- methanol oxidation to carbon dioxide: 1, 2
- Retinol metabolism: 1, 2
- acetyl-CoA fermentation to butanoate II: 1, 1
- Bisphenol degradation: 1, 1
- Styrene degradation: 1, 3
- enterobacterial common antigen biosynthesis: 1, 1
- Biosynthesis of ansamycins: 1, 1
- Ether lipid metabolism: 1, 1
- iron reduction and absorption: 1, 0
- L-lysine biosynthesis I: 1, 0
- rubber biosynthesis: 1, 0
- poly(ribitol phosphate) wall teichoic acid biosynthesis I (B. subtilis): 1, 0
- Toluene degradation: 1, 0

Biomass reaction Biomass Reaction: 0.4 Protein biosynthesis + 0.15 RNA transcription + 0.05 DNA replication + 0.05 Lipid + 0.2 Cell Wall polymer + 0.2 Cofactor Pool + 20 H2O + 20 ATP => Biomass + 20 ADP + 20 Phosphate